incomplete reductive TCA cycle in an organism or community that the file does not name
Subsystem of BT (cumbof/muODE), a genome-scale metabolic model of an organism or community that the file does not name. It holds 14 reactions and 7 genes.

1. (S)-malate:NAD+ oxidoreductase (rxn00248_c0), EC 1.1.1.37
   NAD + L-Malate <=> H+ + NADH + Oxaloacetate  (cytosol)
   Genes: CP092641_1_1806

2. (S)-malate hydro-lyase (fumarate-forming) (rxn00799_c0), EC 4.2.1.2
   L-Malate <=> H2O + Fumarate  (cytosol)
   Genes: CP092641_1_116 or CP092641_1_612

3. fumarate reductase (rxn08527_c0), EC 1.3.5.1
   Fumarate + Menaquinol 8 => Succinate + Menaquinone 8  (cytosol)
   Genes: CP092641_1_1062

4. Succinate:CoA ligase (ADP-forming) (rxn00285_c0), EC 6.2.1.5
   ATP + CoA + Succinate <=> ADP + Phosphate + Succinyl-CoA  (cytosol)
   Genes: CP092641_1_3506 and CP092641_1_3507

5. 2-oxoglutarate synthase (rxn31312_c0), EC 1.2.7.3
   CO2 + H+ + Succinyl-CoA + 2 Reducedferredoxin <=> 2-Oxoglutarate + CoA + 2 Oxidizedferredoxin  (cytosol)
   Genes: CP092641_1_699

6. pyruvate ferredoxin oxidoreductase (rxn05938_c0), EC 1.2.7.1
   CO2 + H+ + Acetyl-CoA + 2 Reducedferredoxin <=> Pyruvate + CoA + 2 Oxidizedferredoxin  (cytosol)

7. fumarate reductase complex (i.e. FRD, involved in anaerobic respiration, repressed in aerobic respiration) (rxn09272_c0), EC 1.3.5.1
   Succinate + Ubiquinone-8 => Fumarate + Ubiquinol-8  (cytosol)
   Genes: CP092641_1_1062

8. fumarate reductase (rxn08528_c0), EC 1.3.5.1
   Fumarate + 2-Demethylmenaquinol 8 => Succinate + 2-Demethylmenaquinone 8  (cytosol)
   Genes: CP092641_1_1062

9. Succinic dehydrogenase (rxn09417_c0), EC 1.3.5.1
   Succinate + Ubiquinone-6 => Fumarate + Ubiquinol-6  (cytosol)
   Genes: CP092641_1_1062

10. fumarate reductase (rxn10619_c0), EC 1.3.5.1
   Fumarate + Menaquinol6 => Succinate + Menaquinone6  (cytosol)
   Genes: CP092641_1_1062

11. succinate dehydrogenase (menaquinol 7:0 proton) (rxn13706_c0), EC 1.3.5.1
   Fumarate [cytosol] + mql7 [extracellular space] <=> Succinate [cytosol] + Menaquinone 7 [extracellular space]
   Genes: CP092641_1_1062

12. succinate dehydrogenase (methylmenaquinol 7: 0proton) (rxn13707_c0), EC 1.3.5.1
   Fumarate [cytosol] + methymenaquinol 7 [extracellular space] => Succinate [cytosol] + methylmenaquinone 7 [extracellular space]
   Genes: CP092641_1_1062

13. Itaconate:CoA ligase (ADP-forming) (rxn01731_c0), EC 6.2.1.5
   H+ + ATP + CoA + Itaconate <=> ADP + Phosphate + Itaconyl-CoA  (cytosol)
   Genes: CP092641_1_3506 and CP092641_1_3507

14. 3-(3,5-Diiodo-4-hydroxyphenyl)lactate:NAD+ oxidoreductase (rxn02459_c0), EC 1.1.1.37
   NAD + 3-(3,5-Diiodo-4-hydroxyphenyl)lactate <=> H+ + NADH + 3,5-Diiodo-4-hydroxyphenylpyruvate  (cytosol)
   Genes: CP092641_1_1806

Genes: CP092641_1_1806, CP092641_1_3506, CP092641_1_3507, CP092641_1_116, CP092641_1_612, CP092641_1_1062, CP092641_1_699